Lysine metabolism in Acinetobacter baumannii ZWS1122
Subsystem of AGORA2 Acinetobacter baumannii ZWS1122, a genome-scale metabolic model of Acinetobacter baumannii ZWS1122, version 2.01. It holds 10 reactions and 16 genes.

reaction | equation | compartment | EC | gene rule | PMID
4-hydroxy-tetrahydrodipicolinate synthase | L-Aspartate 4-semialdehyde + Pyruvate <-> 4-hydroxy-tetrahydrodipicolinate + Water + proton | cytosol | - | 1223564.3.1093.peg or 1223564.3.273.peg or 1223564.3.3557.peg | -
4-hydroxy-tetrahydrodipicolinate reductase | 4-hydroxy-tetrahydrodipicolinate + proton + Nicotinamide adenine dinucleotide - reduced <-> Water + Nicotinamide adenine dinucleotide + 2,3,4,5-Tetrahydrodipicolinate | cytosol | - | 1223564.3.3581.peg | -
tetrahydrodipicolinate succinylase | Water + Succinyl-CoA + 2,3,4,5-Tetrahydrodipicolinate -> Coenzyme A + N-Succinyl-2-L-amino-6-oxoheptanedioate | cytosol | 2.3.1.117 | 1223564.3.2756.peg | -
succinyldiaminopimelate transaminase | 2-Oxoglutarate + N-Succinyl-LL-2,6-diaminoheptanedioate <-> L-glutamate + N-Succinyl-2-L-amino-6-oxoheptanedioate | cytosol | 2.6.1.17 | 1223564.3.1725_10.peg | -
Acetyl-L,L-diaminopimelate aminotransferase | 2-Oxoglutarate + N6-Acetyl-LL-2,6-diaminoheptanedioate <-> N Acetyl L 2 amino 6 oxopimelate + L-glutamate | cytosol | 2.6.1.- | 1223564.3.2077.peg or 1223564.3.2773.peg or 1223564.3.800.peg | -
N-acetyl-L,L-diaminopimelate deacetylase irreversible | Water + N6-Acetyl-LL-2,6-diaminoheptanedioate -> LL-2,6-Diaminoheptanedioate + Acetate | cytosol | - | 1223564.3.2817_17.peg | -
diaminopimelate epimerase | LL-2,6-Diaminoheptanedioate <-> meso-2,6-Diaminoheptanedioate | cytosol | 5.1.1.7 | B825_RS33185 | -
diaminopimelate decarboxylase | meso-2,6-Diaminoheptanedioate + proton -> Carbon dioxide + L-lysine | cytosol | 4.1.1.20 | 1223564.3.1657_22.peg or 1223564.3.3024_21.peg or 1223564.3.881_22.peg | -
Lysine 2,3-aminomutase (EC 5.4.3.2) | L-lysine <-> (3S)-3,6-Diaminohexanoate | cytosol | 5.4.3.2 | B825_RS32320 | -
succinyl-diaminopimelate desuccinylase | Water + N-Succinyl-LL-2,6-diaminoheptanedioate -> LL-2,6-Diaminoheptanedioate + Succinate | cytosol | 3.5.1.18 | 1223564.3.2993.peg | -